L_lactis_NZ9000 (DriesClose/Validation-PaRMMoSaHN): glucose and glucose-1-phosphate degradation
Organism: an organism or community that the file does not name
8 reactions and 2 genes.

1. ATP:D-glucose 6-phosphotransferase, EC 2.7.1.1, 2.7.1.2
   D-Glucose + ATP → H+ + ADP + D-glucose-6-phosphate  (cytosol)
   Genes: KDHFCO_11945

2. alpha-D-Glucose 1-phosphate 1,6-phosphomutase, EC 5.4.2.2, 2.7.5.1
   Glucose-1-phosphate ⇌ D-glucose-6-phosphate  (cytosol)

3. D-Ribose 1,5-phosphomutase, EC 5.4.2.7, 2.7.5.6
   Ribose 1-phosphate ⇌ ribose-5-phosphate  (cytosol)
   Genes: KDHFCO_08300

4. ATP:beta-D-glucose 6-phosphotransferase, EC 2.7.1.1, 2.7.1.2
   beta-D-Glucose + ATP → H+ + ADP + beta-D-Glucose 6-phosphate  (cytosol)
   Genes: KDHFCO_11945

5. alpha-D-glucose 1,6-phosphomutase, EC 5.4.2.2, 2.7.5.1
   Glucose-1-phosphate ⇌ beta-D-Glucose 6-phosphate  (cytosol)

6. alpha-D-Hexose 1-phosphate 1,6-phosphomutase, EC 5.4.2.2, 2.7.5.1
   alpha-D-Hexose 1-phosphate ⇌ alpha-D-Hexose 6-phosphate  (cytosol)

7. D-Ribose 1,5-phosphomutase, EC 5.4.2.7, 2.7.5.6
   Ribose 1-phosphate ⇌ alpha-D-Ribose 5-phosphate  (cytosol)
   Genes: KDHFCO_08300

8. ATP:alpha-D-glucose 6-phosphotransferase, EC 2.7.1.1, 2.7.1.2
   ATP + ALPHA-D-GLUCOSE → H+ + ADP + 6-O-phosphonato-alpha-D-glucopyranose  (cytosol)
   Genes: KDHFCO_11945

Genes: KDHFCO_11945, KDHFCO_08300